Phenylalanine, tyrosine and tryptophan biosynthesis in Butyrivibrio sp. CAG:318
Subsystem of 1262761.0 (lanl/friendlyNets), a genome-scale metabolic model of Butyrivibrio sp. CAG:318. It holds 18 reactions and 18 genes.
The model file names no subsystems; reactions are grouped by the subsystem or pathway that their identifiers have in BiGG, VMH, KEGG or MetaCyc, so a group may be only a fragment of its pathway.

1. ATP:shikimate 3-phosphotransferase, EC 2.7.1.71
   Shikimate + ATP → 3-phosphoshikimate + ADP + H+  (cytosol)
   Genes: CDC36839.1 or CDC38409.1

2. Phosphoenolpyruvate:3-phosphoshikimate 5-O-(1-carboxyvinyl)-transferase, EC 2.5.1.19
   Phosphoenolpyruvate + 3-phosphoshikimate ⇌ Phosphate + 5-O--1-Carboxyvinyl-3-phosphoshikimate  (cytosol)
   Genes: CDC37186.1

3. 5-O-(1-Carboxyvinyl)-3-phosphoshikimate phosphate-lyase (chorismate-forming), EC 4.2.3.5
   5-O--1-Carboxyvinyl-3-phosphoshikimate → Phosphate + Chorismate  (cytosol)
   Genes: CDC36340.1

4. Chorismate pyruvate-lyase (amino-accepting), EC 4.1.3.27
   L-Glutamine + Chorismate → Anthranilate + Pyruvate + L-Glutamate + H+  (cytosol)
   Genes: CDC39024.1 and CDC39023.1

5. N-(5-Phospho-D-ribosyl)anthranilate:pyrophosphate phosphoribosyl-transferase, EC 2.4.2.18
   Anthranilate + PRPP → PPi + H+ + N-5-phosphoribosyl-anthranilate  (cytosol)
   Genes: CDC39020.1

6. N-(5-Phospho-beta-D-ribosyl)anthranilate ketol-isomerase, EC 5.3.1.24
   N-5-phosphoribosyl-anthranilate ⇌ 1-(2-carboxyphenylamino)-1-deoxyribulose 5-phosphate  (cytosol)
   Genes: CDC39016.1

7. 1-(2-Carboxyphenylamino)-1-deoxy-D-ribulose-5-phosphate carboxy-lyase(cyclizing), EC 4.1.1.48
   H+ + 1-(2-carboxyphenylamino)-1-deoxyribulose 5-phosphate → H2O + CO2 + Indoleglycerol phosphate  (cytosol)
   Genes: CDC39018.1

8. (1S,2R)-1-C-(indol-3-yl)glycerol 3-phosphate D-glyceraldehyde-3-phosphate-lyase, EC 4.1.2.8, 4.2.1.20
   Indoleglycerol phosphate ⇌ Glyceraldehyde3-phosphate + indol  (cytosol)
   Genes: CDC39015.1 and CDC39013.1

9. L-serine hydro-lyase (adding indole; L-tryptophan-forming), EC 4.2.1.122, 4.2.1.20
   L-Serine + indol → L-Tryptophan + H2O  (cytosol)
   Genes: CDC39015.1 and CDC39013.1

10. Chorismate pyruvatemutase, EC 5.4.99.5
   Chorismate → Prephenate  (cytosol)
   Genes: CDC35966.1 or CDC35966.1

11. Prephenate:NAD+ oxidoreductase(decarboxylating), EC 1.3.1.12
   Prephenate + NAD → p-hydroxyphenylpyruvate + NADH + CO2  (cytosol)
   Genes: CDC37186.1 or CDC37184.1

12. Prephenate:NADP+ oxidoreductase(decarboxylating), EC 1.3.1.13
   NADP + Prephenate → NADPH + CO2 + p-hydroxyphenylpyruvate  (cytosol)
   Genes: CDC37184.1

13. prephenate hydro-lyase (decarboxylating; phenylpyruvate-forming), EC 4.2.1.51, 4.2.1.91
   H+ + Prephenate → Phenylpyruvate + H2O + CO2  (cytosol)
   Genes: CDC35966.1 or CDC35966.1

14. chorismate pyruvate-lyase (amino-accepting; anthranilate-forming), EC 4.1.3.27
   NH3 + Chorismate → H2O + Pyruvate + H+ + Anthranilate  (cytosol)
   Genes: CDC39024.1 and CDC39023.1

15. Shikimate:NADP+ 3-oxidoreductase, EC 1.1.1.25, 1.1.1.282
   NADP + Shikimate ⇌ 3-Dehydroshikimate + NADPH + H+  (cytosol)
   Genes: CDC36837.1

16. Phosphoenolpyruvate:D-erythrose-4-phosphate C-(1-carboxyvinyl)transferase (phosphate hydrolysing, 2-carboxy-2-oxoethyl-forming), EC 2.5.1.54, 4.1.2.15
   H2O + Phosphoenolpyruvate + D-Erythrose4-phosphate → Phosphate + DAHP  (cytosol)
   Genes: CDC40133.1 or CDC36393.1

17. 2-Dehydro-3-deoxy-D-arabino-heptonate 7-phosphate phosphate-lyase (cyclyzing), EC 4.2.3.4
   DAHP → 5-Dehydroquinate + Phosphate  (cytosol)
   Genes: CDC38683.1

18. 3-Dehydroquinate hydro-lyase, EC 4.2.1.10
   5-Dehydroquinate → H2O + 3-Dehydroshikimate  (cytosol)
   Genes: CDC36840.1